One subsystem of Path2Models BMID000000141793, a genome-scale metabolic model of Lactobacillus delbrueckii subsp. bulgaricus (strain ND02): 57 reactions and 45 genes.
The model assigns no subsystems; reactions are grouped by the KEGG pathway of their KEGG reaction, so a group may be only a fragment of its pathway. Arrows are two-way because the pipeline did not curate directions.

- UDP + ADP <=> ATP + UMP(2-) in the intracellular. ATP:UMP phosphotransferase (EC 2.7.4.14, 2.7.4.22, 2.7.4.25, 2.7.4.4), encoded by LDBND_1286 or LDBND_0772.
- uracil + 5-phosphoribosyl diphosphate <=> diphosphate(3-) + UMP(2-) in the intracellular. UMP:diphosphate phospho-alpha-D-ribosyltransferase (EC 2.4.2.9), encoded by LDBND_0635 or LDBND_1546.
- orotate + 5-phosphoribosyl diphosphate <=> diphosphate(3-) + orotidine 5'-phosphate(3-) in the intracellular. Orotidine-5'-phosphate:diphosphate phospho-alpha-D-ribosyl-transferase (EC 2.4.2.10), encoded by LDBND_1468.
- H(+) + orotidine 5'-phosphate(3-) <=> CO(2) + UMP(2-) in the intracellular. orotidine-5'-phosphate carboxy-lyase (UMP-forming) (EC 4.1.1.23), encoded by LDBND_1467.
- H(+) + ADP + UMP(2-) <=> uridine + ATP in the intracellular. ATP:uridine 5'-phosphotransferase (EC 2.7.1.48), encoded by LDBND_0458 or LDBND_0459.
- 2 H(+) + UDP + UMP(2-) <=> UTP (3-) + uridine in the intracellular. UTP:uridine 5'-phosphotransferase (EC 2.7.1.48), encoded by LDBND_0458 or LDBND_0459.
- H(+) + uridine + GTP <=> H(+) + GDP(2-) + UMP(2-) in the intracellular. GTP:uridine 5'-phosphotransferase (EC 2.7.1.48), encoded by LDBND_0458 or LDBND_0459.
- H(+) + cytidine + GTP <=> H(+) + GDP(2-) + CMP in the intracellular. GTP:cytidine 5'-phosphotransferase (EC 2.7.1.-, 2.7.1.48), encoded by LDBND_0458 or LDBND_0459.
- 2 H(+) + UMP(2-) + IDP <=> uridine + ITP(3-) in the intracellular. ITP:uridine 5'-phosphotransferase (EC 2.7.1.48), encoded by LDBND_0458 or LDBND_0459.
- 2 H(+) + CMP + IDP <=> cytidine + ITP(3-) in the intracellular. ITP:cytidine 5'-phosphotransferase (EC 2.7.1.48), encoded by LDBND_0458 or LDBND_0459.
- H(+) + CMP + ADP <=> ATP + cytidine in the intracellular. ATP:cytidine 5'-phosphotransferase (EC 2.7.1.-, 2.7.1.48, 2.7.1.76), encoded by LDBND_0458 or LDBND_0459.
- 2 H(+) + UDP + CMP <=> UTP (3-) + cytidine in the intracellular. UTP:cytidine 5'-phosphotransferase (EC 2.7.1.48), encoded by LDBND_0458 or LDBND_0459.
- H(+) + CMP + dADP <=> dATP + cytidine in the intracellular. dATP:cytidine 5'-phosphotransferase (EC 2.7.1.48), encoded by LDBND_0458 or LDBND_0459.
- 2 H(+) + CMP + dGDP <=> cytidine + dGTP(3-) in the intracellular. dGTP:cytidine 5'-phosphotransferase (EC 2.7.1.48), encoded by LDBND_0458 or LDBND_0459.
- 2 H(+) + dTDP + CMP <=> cytidine + dTTP(3-) in the intracellular. dTTP:cytidine 5'-phosphotransferase (EC 2.7.1.48), encoded by LDBND_0458 or LDBND_0459.
- 2 H(+) + CMP + dCDP <=> cytidine + dCTP(3-) in the intracellular. dCTP:cytidine 5'-phosphotransferase (EC 2.7.1.48), encoded by LDBND_0458 or LDBND_0459.
- 2 H(+) + CMP + dUDP <=> cytidine + dUTP(3-) in the intracellular. dUTP:cytidine 5'-phosphotransferase (EC 2.7.1.48), encoded by LDBND_0458 or LDBND_0459.
- H2O + CMP <=> cytidine + phosphate in the intracellular. Cytidine-5'-monophosphate phosphohydrolase (EC 3.1.3.1, 3.1.3.2, 3.1.3.5), encoded by LDBND_1306.
- H(+) + H2O + cytidine <=> NH4(+) + uridine in the intracellular. Cytidine aminohydrolase (EC 3.5.4.5), encoded by LDBND_1140.
- 2 H(+) + CTP(3-) + ADP + phosphate <=> UTP (3-) + NH4(+) + ATP in the intracellular. UTP:ammonia ligase (ADP-forming) (EC 6.3.4.2), encoded by LDBND_0302.
- H(+) + H2O + dCMP(2-) <=> NH4(+) + dUMP in the intracellular. dCMP aminohydrolase (EC 3.5.4.12, 3.5.4.14), encoded by LDBND_0287.
- H2O + dUTP(3-) <=> H(+) + diphosphate(3-) + dUMP in the intracellular. dUTP nucleotidohydrolase (EC 3.6.1.19, 3.6.1.23), encoded by LDBND_1613 or LDBND_1508.
- dUDP + ADP <=> dUMP + ATP in the intracellular. ATP:dUMP phosphotransferase (EC 2.7.4.14, 2.7.4.22, 2.7.4.25, 2.7.4.4, 2.7.4.9, 2.7.4.-), encoded by LDBND_1539.
- H(+) + dUMP + ADP <=> ATP + 2'-deoxyuridine in the intracellular. ATP:deoxyuridine 5'-phosphotransferase (EC 2.7.1.21, 2.7.1.76), encoded by LDBND_0631.
- H(+) + H2O + 2'-deoxycytidine <=> NH4(+) + 2'-deoxyuridine in the intracellular. Deoxycytidine aminohydrolase (EC 3.5.4.14, 3.5.4.5), encoded by LDBND_1140.
- (6R)-5,10-methylenetetrahydrofolate + dUMP <=> dTMP + dihydrofolate(2-) in the intracellular. 5,10-Methylenetetrahydrofolate:dUMP C-methyltransferase (EC 2.1.1.45), encoded by LDBND_0724.
- dTDP + ADP <=> dTMP + ATP in the intracellular. ATP:dTMP phosphotransferase (EC 2.7.4.12, 2.7.4.9), encoded by LDBND_1539.
- H2O + dTMP <=> thymidine + phosphate in the intracellular. Thymidylate 5'-phosphohydrolase (EC 3.1.3.35, 3.1.3.5), encoded by LDBND_1306.
- H(+) + dTMP + ADP <=> ATP + thymidine in the intracellular. ATP:thymidine 5'-phosphotransferase (EC 2.7.1.21), encoded by LDBND_0631.
- thymidine + nucleobase <=> 2'-deoxynucleoside + thymine in the intracellular. Nucleoside:purine(pyrimidine) deoxy-D-ribosyltransferase (EC 2.4.2.6), encoded by LDBND_0178.
- diphosphate(3-) + A 3'-phosphopolynucleotide <=> UTP (3-) + A 3'-phosphopolynucleotide in the intracellular. UTP:RNA uridylyltransferase (EC 2.7.7.48, 2.7.7.52, 2.7.7.6), encoded by LDBND_0301 or LDBND_0331 or LDBND_0332 or LDBND_0366 or LDBND_1343.
- A 3'-phosphopolynucleotide + CTP(3-) <=> diphosphate(3-) + A 3'-phosphopolynucleotide in the intracellular. CTP:RNA cytidylyltransferase (DNA-directed) (EC 2.7.7.48, 2.7.7.6), encoded by LDBND_0301 or LDBND_0331 or LDBND_0332 or LDBND_0366 or LDBND_1343.
- diphosphate(3-) + DNA <=> dCTP(3-) + DNA in the intracellular. Deoxycytidine triphosphate:DNA deoxynucleotidyltransferase (DNA-directed) (EC 2.7.7.7), encoded by LDBND_0002 or LDBND_0580 or LDBND_0707 or LDBND_0759 or LDBND_1280 or LDBND_1445 or LDBND_1537 or LDBND_1543 or LDBND_1986.
- 2 H(+) + dCDP + UMP(2-) <=> uridine + dCTP(3-) in the intracellular. dCTP:uridine 5'-phosphotransferase (EC 2.7.1.48), encoded by LDBND_0458 or LDBND_0459.
- thioredoxin + CTP(3-) <=> thioredoxin disulfide + H2O + dCTP(3-) in the intracellular. 2'-Deoxyuridine 5'-triphosphate:oxydized-thioredoxin 2'-oxidoreductase (EC 1.17.4.2), encoded by LDBND_0069 or LDBND_0202.
- H(+) + thioredoxin disulfide + NADPH <=> thioredoxin + NADP(+) in the intracellular. NADPH:oxidized-thioredoxin oxidoreductase (EC 1.6.4.5, 1.8.1.9), encoded by LDBND_0555 or LDBND_1495.
- thioredoxin disulfide + H2O + dUTP(3-) <=> UTP (3-) + thioredoxin in the intracellular. 2'-Deoxyuridine 5'-triphosphate:oxydized-thioredoxin 2'-oxidoreductase (EC 1.17.4.2), encoded by LDBND_0069 or LDBND_0202.
- 2 H(+) + CTP(3-) + ADP + L-glutamate + phosphate <=> UTP (3-) + H2O + ATP + L-glutamine zwitterion in the intracellular. UTP:L-glutamine amido-ligase (ADP-forming) (EC 6.3.4.2), encoded by LDBND_0302.
- H2O + 2 ATP + L-glutamine zwitterion + bicarbonate <=> 2 H(+) + carbamoyl phosphate(2-) + 2 ADP + L-glutamate + phosphate in the intracellular. hydrogen-carbonate:L-glutamine amido-ligase (ADP-forming, carbamate-phosphorylating) (EC 6.3.5.5), encoded by LDBND_0419 or LDBND_0916 or LDBND_0917 or LDBND_1006 or LDBND_1007.
- H(+) + N-carbamoyl-L-aspartate(2-) + phosphate <=> carbamoyl phosphate(2-) + L-aspartate(1-) in the intracellular. carbamoyl-phosphate:L-aspartate carbamoyltransferase (EC 2.1.3.2), encoded by LDBND_0932.
- H(+) + diphosphate(3-) + UMP(2-) <=> UTP (3-) + H2O in the intracellular. Uridine triphosphate pyrophosphohydrolase (EC 3.1.3.31, 3.1.4.1, 3.6.1.19, 3.6.1.23, 3.6.1.8, 3.6.1.9), encoded by LDBND_1508.
- H(+) + dADP + UMP(2-) <=> dATP + uridine in the intracellular. dATP:uridine 5'-phosphotransferase (EC 2.7.1.48), encoded by LDBND_0458 or LDBND_0459.
- 2 H(+) + dGDP + UMP(2-) <=> uridine + dGTP(3-) in the intracellular. dGTP:uridine 5'-phosphotransferase (EC 2.7.1.48), encoded by LDBND_0458 or LDBND_0459.
- 2 H(+) + dTDP + UMP(2-) <=> uridine + dTTP(3-) in the intracellular. dTTP:uridine 5'-phosphotransferase (EC 2.7.1.48), encoded by LDBND_0458 or LDBND_0459.
- diphosphate(3-) + DNA <=> dTTP(3-) + DNA in the intracellular. deoxythymidine triphosphate:DNA deoxynucleotidyltransferase (DNA-directed) (EC 2.7.7.7), encoded by LDBND_0002 or LDBND_0580 or LDBND_0707 or LDBND_0759 or LDBND_1280 or LDBND_1445 or LDBND_1537 or LDBND_1543 or LDBND_1986.
- 2 H(+) + dUDP + UMP(2-) <=> uridine + dUTP(3-) in the intracellular. dUTP:uridine 5'-phosphotransferase (EC 2.7.1.48), encoded by LDBND_0458 or LDBND_0459.
- H2O + UMP(2-) <=> uridine + phosphate in the intracellular. Uridine 5'-monophosphate phosphohydrolase (EC 3.1.3.1, 3.1.3.2, 3.1.3.25, 3.1.3.31, 3.1.3.5, 3.1.4.16), encoded by LDBND_1306.
- orotate + succinate(2-) <=> (S)-dihydroorotate + fumarate(2-) in the intracellular. (S)-dihydroorotate:fumarate oxidoreductase (EC 1.3.98.1), encoded by LDBND_1465.
- H2O + (S)-dihydroorotate <=> H(+) + N-carbamoyl-L-aspartate(2-) in the intracellular. (S)-dihydroorotate amidohydrolase (EC 3.5.2.3), encoded by LDBND_0933.
- orotate + a quinol <=> a quinone + (S)-dihydroorotate in the intracellular. (S)-dihydroorotate:quinone oxidoreductase (EC 1.3.5.2), encoded by LDBND_1465.
- H(+) + NADH(2-) + orotate <=> (S)-dihydroorotate + NAD(+) in the intracellular. (S)-dihydroorotate:NAD+ oxidoreductase (EC 1.3.1.14, 1.3.3.2, 1.3.99.11), encoded by LDBND_1465.
- CDP + ADP <=> ATP + CMP in the intracellular. ATP:CMP phosphotransferase (EC 2.7.4.14, 2.7.4.25, 2.7.4.3), encoded by LDBND_0772.
- dCDP + ADP <=> dCMP(2-) + ATP in the intracellular. ATP:dCMP phosphotransferase (EC 2.7.4.14, 2.7.4.25, 2.7.4.-), encoded by LDBND_0772.
- H2O + dCMP(2-) <=> 2'-deoxycytidine + phosphate in the intracellular. 2'-Deoxycytidine 5'-monophosphate phosphohydrolase (EC 3.1.3.-, 3.1.3.5), encoded by LDBND_1306.
- H2O + dCDP <=> H(+) + dCMP(2-) + phosphate in the intracellular. dCDP nucleotidohydrolase (EC 3.6.1.12, 3.6.1.15, 3.6.1.19, 3.6.1.6, 3.6.1.9), encoded by LDBND_0772.
- H2O + 2',3'-cyclic UMP <=> H(+) + 3'-UMP in the intracellular. 2',3'-Cyclic UMP 3'-nucleotidohydrolase (EC 3.1.4.16), encoded by LDBND_0749.
- H2O + 2',3'-cyclic CMP <=> H(+) + 3'-CMP in the intracellular. 2',3'-Cyclic CMP 3'-nucleotidohydrolase (EC 3.1.4.16), encoded by LDBND_0749.

Subsystem: Pyrimidine metabolism